Path2Models BMID000000142617: Biosynthesis of unsaturated fatty acids
Organism: Roseburia intestinalis M50/1
4 reactions and 4 genes.
The model assigns no subsystems; reactions are grouped by the KEGG pathway of their KEGG reaction, so a group may be only a fragment of its pathway. Arrows are two-way because the pipeline did not curate directions.

1. R07764 (MNXR148_i), EC 4.2.1.134
   H2O + (2E)-Octadecenoyl-[acp] <=> 3-Hydroxyoctadecanoyl-[acp]  (intracellular)
   Genes: ROI_01740
   KEGG R07764

2. R07763 (MNXR192_i), EC 1.1.1.100
   H(+) + 3-Oxostearoyl-[acp] + NADPH <=> 3-Hydroxyoctadecanoyl-[acp] + NADP(+)  (intracellular)
   Genes: ROI_01720 or ROI_13790
   KEGG R07763

3. R07759 (MNXR60504_i), EC 1.1.1.-, 1.1.1.211, 1.1.1.330
   H(+) + 3-oxooctadecanoyl-CoA(4-) + NADPH <=> 3-hydroxyoctadecanoyl-CoA(4-) + NADP(+)  (intracellular)
   Genes: ROI_01720 or ROI_13790
   KEGG R07759

4. R07765 (MNXR1839_i), EC 1.3.1.93
   H(+) + NADH(2-) + (2E)-Octadecenoyl-[acp] <=> Octadecanoyl-[acyl-carrier protein] + NAD(+)  (intracellular)
   Genes: ROI_01700
   KEGG R07765

Genes: ROI_01740, ROI_01720, ROI_13790, ROI_01700